One subsystem of AGORA2 Acinetobacter baumannii MSP4 16, a genome-scale metabolic model of Acinetobacter baumannii MSP4 16, version 2.01: 11 reactions and 15 genes.

1. 4-hydroxy-tetrahydrodipicolinate synthase
   L-Aspartate 4-semialdehyde + Pyruvate ⇌ 4-hydroxy-tetrahydrodipicolinate + H2O + H+  (cytosol)
   Genes: 1278070.3.1163.peg or 1278070.3.484.peg or 1278070.3.625.peg

2. 4-hydroxy-tetrahydrodipicolinate reductase
   4-hydroxy-tetrahydrodipicolinate + H+ + NADH ⇌ H2O + NAD+ + 2,3,4,5-Tetrahydrodipicolinate  (cytosol)
   Genes: 1278070.3.1138.peg

3. L,L-diaminopimelate aminotransferase, EC 2.6.1.83
   LL-2,6-Diaminoheptanedioate + 2-Oxoglutarate ⇌ L-glutamate + H2O + H+ + 2,3,4,5-Tetrahydrodipicolinate  (cytosol)
   Genes: 1278070.3.2419.peg

4. Acetyl-L,L-diaminopimelate aminotransferase, EC 2.6.1.-
   2-Oxoglutarate + N6-Acetyl-LL-2,6-diaminoheptanedioate ⇌ N Acetyl L 2 amino 6 oxopimelate + L-glutamate  (cytosol)
   Genes: 1278070.3.3118.peg

5. succinyldiaminopimelate transaminase, EC 2.6.1.17
   2-Oxoglutarate + N-Succinyl-LL-2,6-diaminoheptanedioate ⇌ L-glutamate + N-Succinyl-2-L-amino-6-oxoheptanedioate  (cytosol)
   Genes: 1278070.3.960_10.peg

6. tetrahydrodipicolinate succinylase, EC 2.3.1.117
   H2O + Succinyl-CoA + 2,3,4,5-Tetrahydrodipicolinate → CoA + N-Succinyl-2-L-amino-6-oxoheptanedioate  (cytosol)
   Genes: 1278070.3.3135.peg

7. N-acetyl-L,L-diaminopimelate deacetylase, EC 3.5.1.47
   H2O + N6-Acetyl-LL-2,6-diaminoheptanedioate ⇌ LL-2,6-Diaminoheptanedioate + Acetate  (cytosol)
   Genes: 1278070.3.3073_17.peg

8. diaminopimelate epimerase, EC 5.1.1.7
   LL-2,6-Diaminoheptanedioate ⇌ meso-2,6-Diaminoheptanedioate  (cytosol)
   Genes: G347_RS34660

9. diaminopimelate decarboxylase, EC 4.1.1.20
   meso-2,6-Diaminoheptanedioate + H+ → CO2 + L-lysine  (cytosol)
   Genes: 1278070.3.1028_22.peg or 1278070.3.1400_21.peg or 1278070.3.550_22.peg

10. Lysine 2,3-aminomutase (EC 5.4.3.2)
   L-lysine ⇌ (3S)-3,6-Diaminohexanoate  (cytosol)
   Genes: G347_RS35530

11. succinyl-diaminopimelate desuccinylase, EC 3.5.1.18
   H2O + N-Succinyl-LL-2,6-diaminoheptanedioate → LL-2,6-Diaminoheptanedioate + Succinate  (cytosol)
   Genes: 1278070.3.1430.peg

Genes: 1278070.3.2419.peg, 1278070.3.1138.peg, 1278070.3.1163.peg, 1278070.3.484.peg, 1278070.3.625.peg, 1278070.3.3118.peg, 1278070.3.3073_17.peg, 1278070.3.1028_22.peg, 1278070.3.1400_21.peg, 1278070.3.550_22.peg, G347_RS34660, G347_RS35530, 1278070.3.1430.peg, 1278070.3.960_10.peg, 1278070.3.3135.peg

Subsystem: Lysine metabolism